Model Exported from COBRA Toolbox (emilpaulitz/PCM), a genome-scale metabolic model of an organism or community that the file does not name: subsystems with one or two reactions (part 1 of 2)

MetaCyc:L-glutamate biosynthesis V
1. L-glutamate:ferredoxin oxidoreductase (transaminating), EC 1.4.7.1
   alpha-Ketoglutarate, 2-Oxoglutarate + Glutamine + 2 H+, proton + 2 Reduced ferredoxin → 2 Glutamate + 2 Oxidized ferredoxin  (chloroplast)
   Genes: ATTanz_1_2G40430 or ATTanz_1_5G13010 or ATTanz_1_5G53180

MetaCyc:ammonia assimilation cycle II
1. L-glutamate:ferredoxin oxidoreductase (transaminating), EC 1.4.7.1
   alpha-Ketoglutarate, 2-Oxoglutarate + Glutamine + 2 H+, proton + 2 Reduced ferredoxin → 2 Glutamate + 2 Oxidized ferredoxin  (chloroplast)
   Genes: ATTanz_1_2G40430 or ATTanz_1_5G13010 or ATTanz_1_5G53180
2. Gln synthetase, EC 6.3.1.2
   Adenosine 5-triphosphate + Ammonia + Glutamate → Adenosine 5-diphosphate + Orthophosphate + Glutamine + H+, proton  (chloroplast)
   Genes: ATTanz_1_5G36720

MetaCyc:glutamate-glutamine shuttle
1. L-glutamate:ferredoxin oxidoreductase (transaminating), EC 1.4.7.1
   alpha-Ketoglutarate, 2-Oxoglutarate + Glutamine + 2 H+, proton + 2 Reduced ferredoxin → 2 Glutamate + 2 Oxidized ferredoxin  (chloroplast)
   Genes: ATTanz_1_2G40430 or ATTanz_1_5G13010 or ATTanz_1_5G53180
2. Gln synthetase, EC 6.3.1.2
   Adenosine 5-triphosphate + Ammonia + Glutamate → Adenosine 5-diphosphate + Orthophosphate + Glutamine + H+, proton  (chloroplast)
   Genes: ATTanz_1_5G36720

MetaCyc:L-glutamate biosynthesis IV
1. L-glutamate:NAD+ oxidoreductase (transaminating), EC 1.4.1.14
   NADH + alpha-Ketoglutarate, 2-Oxoglutarate + Glutamine + H+, proton → NAD+ + 2 Glutamate  (chloroplast)
   Genes: ATTanz_1_5G53180

MetaCyc:ammonia assimilation cycle I
1. L-glutamate:NAD+ oxidoreductase (transaminating), EC 1.4.1.14
   NADH + alpha-Ketoglutarate, 2-Oxoglutarate + Glutamine + H+, proton → NAD+ + 2 Glutamate  (chloroplast)
   Genes: ATTanz_1_5G53180
2. Gln synthetase, EC 6.3.1.2
   Adenosine 5-triphosphate + Ammonia + Glutamate → Adenosine 5-diphosphate + Orthophosphate + Glutamine + H+, proton  (chloroplast)
   Genes: ATTanz_1_5G36720

MetaCyc:glutathione-peroxide redox reactions
1. glutathione:NADP+ oxidoreductase, EC 1.8.1.7
   NADPH + H+, proton + Glutathione disulfide → NADP+ + 2 Glutathione  (chloroplast)
   Genes: ATTanz_1_3G50320
2. glutathione:hydrogen-peroxide oxidoreductase, EC 1.11.1.9
   Hydrogen peroxide + 2 Glutathione → 2 H2O, water + Glutathione disulfide  (chloroplast)
   Genes: At4g31870
   Note: Imported from aragem model, gpr from Uniprot

MetaCyc:UTP and CTP de novo biosynthesis
1. ATP:UMP phosphotransferase, EC 2.7.4.14, 2.7.4.22
   Adenosine 5-triphosphate + Uridine 5-phosphate ⇌ Adenosine 5-diphosphate + Uridine diphosphate  (chloroplast)
   Genes: At3g18680
2. ATP:UDP phosphotransferase, EC 2.7.4.6
   Adenosine 5-triphosphate + Uridine diphosphate → Adenosine 5-diphosphate + Uridine triphosphate  (chloroplast)
   Genes: ATTanz_1_5G62780

MetaCyc:glycine degradation
1. L-serine ammonia-lyase, EC 4.3.1.19, 4.3.1.17
   Serine → Ammonia + Pyruvate  (chloroplast)
   Genes: ATTanz_1_3G18830

MetaCyc:L-glutamine degradation I
1. L-glutamine amidohydrolase, EC 1.4.7.1, 2.6.1.85, 6.3.4.2, 6.3.5.5
   H2O, water + Glutamine → Ammonia + Glutamate  (chloroplast)
   Genes: ATTanz_1_2G28430 or ATTanz_1_2G40430 or ATTanz_1_5G13010 or ATTanz_1_5G53180

MetaCyc:superoxide radicals degradation
1. superoxide:superoxide oxidoreductase, EC 1.15.1.1
   2 H+, proton + 2 Superoxide ⇌ O2, oxygen + Hydrogen peroxide  (chloroplast)
   Genes: ATTanz_1_2G27760
2. hydrogen-peroxide:hydrogen-peroxide oxidoreductase, EC 1.11.1.21, 1.11.1.6
   2 Hydrogen peroxide → 2 H2O, water + O2, oxygen  (chloroplast)
   Note: Imported from aragem model, gpr from Uniprot

MetaCyc:malate-oxaloacetate shuttle I
1. (S)-malate:NAD+ oxidoreductase, EC 1.1.1.37
   NAD+ + Malate ⇌ NADH + Oxaloacetate + H+, proton  (chloroplast)
   Genes: ATTanz_1_3G43450

MetaCyc:malate-oxaloacetate shuttle II
1. (S)-malate:NAD+ oxidoreductase, EC 1.1.1.37
   NAD+ + Malate ⇌ NADH + Oxaloacetate + H+, proton  (chloroplast)
   Genes: ATTanz_1_3G43450
2. (S)-malate:NADP+ oxidoreductase, EC 1.1.1.82
   NADP+ + Malate ⇌ NADPH + Oxaloacetate + H+, proton  (chloroplast)
   Genes: ATTanz_1_5G57870

MetaCyc:L-aspartate biosynthesis
1. L-Aspartate:2-oxoglutarate aminotransferase, EC 2.6.1.1
   alpha-Ketoglutarate, 2-Oxoglutarate + Aspartate ⇌ Glutamate + Oxaloacetate  (chloroplast)
   Genes: ATTanz_1_2G22260 or ATTanz_1_4G39110

MetaCyc:L-aspartate degradation I
1. L-Aspartate:2-oxoglutarate aminotransferase, EC 2.6.1.1
   alpha-Ketoglutarate, 2-Oxoglutarate + Aspartate ⇌ Glutamate + Oxaloacetate  (chloroplast)
   Genes: ATTanz_1_2G22260 or ATTanz_1_4G39110

MetaCyc:L-homoserine biosynthesis
1. ATP:L-aspartate 4-phosphotransferase, EC 2.7.2.4
   Adenosine 5-triphosphate + Aspartate → Adenosine 5-diphosphate + Aspartyl-4-phosphate  (chloroplast)
   Genes: ATTanz_1_1G37820 or ATTanz_1_3G11080 or ATTanz_1_4G27060 or ATTanz_1_5G21050
2. L-Aspartate-4-semialdehyde:NADP+ oxidoreductase (phosphorylating), EC 1.2.1.11
   NADP+ + Orthophosphate + Aspartate 4-semialdehyde ⇌ NADPH + H+, proton + Aspartyl-4-phosphate  (chloroplast)

MetaCyc:CMP phosphorylation
1. ATP:CMP phosphotransferase, EC 2.7.4.14, 2.7.4.25
   Adenosine 5-triphosphate + Cytidine 5-monophosphate ⇌ Adenosine 5-diphosphate + CDP  (chloroplast)
   Note: Imported from aragem model, gpr from Uniprot
2. ATP:CDP phosphotransferase, EC 2.7.4.6
   Adenosine 5-triphosphate + CDP → Adenosine 5-diphosphate + Cytidine triphosphate  (chloroplast)
   Genes: ATTanz_1_5G62780

MetaCyc:L-phenylalanine degradation III
1. L-Phenylalanine:2-oxoglutarate aminotransferase, EC 2.6.1.1, 2.6.1.9
   alpha-Ketoglutarate, 2-Oxoglutarate + Phenylalanine ⇌ Glutamate + Phenylpyruvate  (chloroplast)
   Genes: ATTanz_1_2G22260 or ATTanz_1_4G39110

MetaCyc:pentose phosphate pathway (oxidative branch) I
1. D-glucose-6-phosphate:NADP+ 1-oxidoreductase, EC 1.1.1.49
   NADP+ + D-Glucose 6-phosphate → NADPH + 3 H+, proton + Glucono-delta-lactone-6-phosphate  (chloroplast)
   Genes: ATTanz_1_1G18210 or ATTanz_1_1G32420 or ATTanz_1_5G20880 or ATTanz_1_5G36860
2. 6-Phosphogluconolactonase, EC 3.1.1.31
   H2O, water + Glucono-delta-lactone-6-phosphate → H+, proton + 6-Phospho-D-gluconate  (chloroplast)
   Genes: ATTanz_1_5G31090

MetaCyc:glycerol-3-phosphate shuttle
1. sn-Glycerol-3-phosphate:NAD+ 2-oxidoreductase, EC 1.1.1.8
   NADH + H+, proton + glycerone phosphate → NAD+ + sn-Glycerol 3-phosphate  (chloroplast)

MetaCyc:glutathione biosynthesis
1. L-glutamate:L-cysteine gamma-ligase (ADP-forming), EC 6.3.2.2
   Adenosine 5-triphosphate + Glutamate + Cysteine → Adenosine 5-diphosphate + Orthophosphate + gamma-L-Glutamyl-L-cysteine  (chloroplast)
   Genes: ATTanz_1_4G30140
2. gamma-L-glutamyl-L-cysteine:glycine ligase (ADP-forming), EC 6.3.2.3
   Adenosine 5-triphosphate + Glycine + gamma-L-Glutamyl-L-cysteine → Adenosine 5-diphosphate + Orthophosphate + Glutathione + 2 H+, proton  (chloroplast)
   Genes: At5g27380
   Note: Imported from aragem model, gpr from Uniprot

MetaCyc:L-cysteine biosynthesis I
1. O3-acetyl-L-serine:hydrogen-sulfide 2-amino-2-carboxyethyltransferase;, EC 2.5.1.47
   Hydrosulfide + O-Acetyl-L-serine → Acetate + Cysteine  (chloroplast)
   Genes: ATTanz_1_2G42990

MetaCyc:L-leucine degradation I
1. L-Leucine:2-oxoglutarate aminotransferase, EC 2.6.1.42
   alpha-Ketoglutarate, 2-Oxoglutarate + L-Leucine ⇌ Glutamate + 4-Methyl-2-oxopentanoate  (chloroplast)
   Genes: ATTanz_1_3G45490

MetaCyc:mevalonate pathway I (eukaryotes and bacteria)
1. isopentenyl-diphosphate Delta3-Delta2-isomerase, EC 5.3.3.2
   [PR0101] Isopentenyl_diphosphate ⇌ Dimethylallyl_diphosphate  (chloroplast)
   Genes: ATTanz_1_3G11860 or ATTanz_1_5G24050

MetaCyc:adenosine deoxyribonucleotides de novo biosynthesis I
1. ATP:dADP phosphotransferase, EC 2.7.4.6
   Adenosine 5-triphosphate + dADP → Adenosine 5-diphosphate + dATP  (chloroplast)
   Genes: ATTanz_1_5G62780

MetaCyc:purine deoxyribonucleosides salvage
1. ATP:dADP phosphotransferase, EC 2.7.4.6
   Adenosine 5-triphosphate + dADP → Adenosine 5-diphosphate + dATP  (chloroplast)
   Genes: ATTanz_1_5G62780
2. ATP:dGDP phosphotransferase, EC 2.7.4.6
   Adenosine 5-triphosphate + H+, proton + dGDP → Adenosine 5-diphosphate + dGTP  (chloroplast)
   Genes: At4g11010 or At4g23900 or At5g63310

MetaCyc:photosynthesis light reactions I (plastocyanin)
1. Ferredoxin:NADP+ oxidoreductase, EC 1.18.1.2
   NADP+ + H+, proton + 2 Reduced ferredoxin ⇌ NADPH + 2 Oxidized ferredoxin  (chloroplast)
   Genes: ATTanz_1_1G28400 and ATTanz_1_5G65680

MetaCyc:L-valine degradation I
1. L-Valine:2-oxoglutarate aminotransferase, EC 2.6.1.42
   alpha-Ketoglutarate, 2-Oxoglutarate + L-Valine ⇌ Glutamate + 3-Methyl-2-oxobutanoate  (chloroplast)
   Genes: ATTanz_1_3G45490

MetaCyc:L-phenylalanine biosynthesis III (cytosolic, plants)
1. prephenate hydro-lyase (decarboxylating; phenylpyruvate-forming), EC 4.2.1.91, 4.2.1.51
   H+, proton + Prephenate ⇌ H2O, water + CO2, carbon dioxide + Phenylpyruvate  (chloroplast)
   Genes: ATTanz_1_2G27440 or ATTanz_1_3G16890 or ATTanz_1_5G29320

MetaCyc:L-citrulline degradation
1. ATP:carbamate phosphotransferase, EC 6.3.5.5
   Adenosine 5-triphosphate + Carbamate ⇌ Adenosine 5-diphosphate + H+, proton + Carbamoyl phosphate  (chloroplast)
   Genes: ATTanz_1_1G36510 or ATTanz_1_3G36820
2. Carbamoyl-phosphate:L-ornithine carbamoyltransferase, EC 2.1.3.3
   L-Ornithine + Carbamoyl phosphate ⇌ Orthophosphate + L-Citrulline  (chloroplast)
   Genes: ATTanz_1_1G67150

MetaCyc:L-threonine biosynthesis
1. H-Ser kinase, EC 2.7.1.39
   Adenosine 5-triphosphate + Homoserine → Adenosine 5-diphosphate + H+, proton + O-Phosphohomoserine  (chloroplast)
   Genes: ATTanz_1_2G17570
2. O-phospho-L-homoserine phosphate-lyase (adding water;L-threonine-forming), EC 4.2.3.1
   H2O, water + O-Phosphohomoserine → Orthophosphate + L-Threonine  (chloroplast)
   Genes: ATTanz_1_1G64710 or ATTanz_1_4G37030

MetaCyc:L-serine biosynthesis I
1. 3-Phospho-D-glycerate:NAD+ 2-oxidoreductase, EC 1.1.1.95
   NAD+ + 3-Phosphoglycerate ⇌ NADH + H+, proton + 3-Phosphohydroxypyruvate  (chloroplast)
   Genes: ATTanz_1_1G26380 or ATTanz_1_3G28670 or ATTanz_1_4G41360
2. 3-Phosphoserine:2-oxoglutarate aminotransferase, EC 2.6.1.52
   alpha-Ketoglutarate, 2-Oxoglutarate + O-Phosphoserine ⇌ Glutamate + 3-Phosphohydroxypyruvate  (chloroplast)
   Genes: ATTanz_1_2G17910 or ATTanz_1_4G42750

Fatty acid metabolism
1. malonyl-CoA:[acyl-carrier-protein] S-malonyltransferase, EC 2.3.1.39, 2.3.1.85, 2.3.1.86, 2.3.1.-
   [FA0705] CoA 3:1;O2 [Malonyl-Coenzyme A] + holo-[acyl-carrier-protein] ⇌ CoA + Malonyl-acyl-carrier-protein  (chloroplast)
   Genes: ATTanz_1_2G29620

MetaCyc:3-dehydroquinate biosynthesis I
1. Phosphoenolpyruvate:D-erythrose-4-phosphate C-(1-carboxyvinyl)transferase (phosphate hydrolysing, 2-carboxy-2-oxoethyl-forming), EC 2.5.1.54
   H2O, water + Phosphoenolpyruvate + Erythrose 4-phosphate ⇌ Orthophosphate + 3-Deoxy-D-arabino-heptulosonate-7-phosphate  (chloroplast)
   Genes: ATTanz_1_1G30640 or ATTanz_1_4G40600 or ATTanz_1_4G47080
2. 2-Dehydro-3-deoxy-D-arabino-heptonate 7-phosphate phosphate-lyase (cyclyzing), EC 4.2.3.4
   3-Deoxy-D-arabino-heptulosonate-7-phosphate → Orthophosphate + 3-Dehydroquinate  (chloroplast)
   Genes: ATTanz_1_5G65610

MetaCyc:L-isoleucine degradation I
1. L-Isoleucine:2-oxoglutarate aminotransferase, EC 2.6.1.42
   alpha-Ketoglutarate, 2-Oxoglutarate + H+, proton + L-Isoleucine ⇌ Glutamate + (S)-3-Methyl-2-oxopentanoic acid  (chloroplast)
   Genes: ATTanz_1_3G45490

MetaCyc:UDP-N-acetyl-D-glucosamine biosynthesis II
1. alpha-D-Glucose 6-phosphate ketol-isomerase, EC 5.3.1.9
   alpha-D-Glucose 6-phosphate ⇌ D-Fructose 6-phosphate  (chloroplast)
   Genes: ATTanz_1_4G31590

MetaCyc:sucrose degradation III (sucrose invertase)
1. alpha-D-Glucose 6-phosphate ketol-isomerase, EC 5.3.1.9
   alpha-D-Glucose 6-phosphate ⇌ D-Fructose 6-phosphate  (chloroplast)
   Genes: ATTanz_1_4G31590

MetaCyc:gallate biosynthesis
1. 3-dehydroquinate hydro-lyase, EC 4.2.1.10
   3-Dehydroquinate ⇌ H2O, water + 3-Dehydroshikimate  (chloroplast)
   Genes: ATTanz_1_3G15550

MetaCyc:L-proline biosynthesis I (from L-glutamate)
1. (spontaneous)
   L-glutamic ⇌ H2O, water + H+, proton + (S)-1-pyrroline-5-carboxylate  (chloroplast)

MetaCyc:L-proline biosynthesis III (from L-ornithine)
1. (spontaneous)
   L-glutamic ⇌ H2O, water + H+, proton + (S)-1-pyrroline-5-carboxylate  (chloroplast)
2. L-ornithine:2-oxo-acid aminotransferase, EC 2.6.1.13
   alpha-Ketoglutarate, 2-Oxoglutarate + L-Ornithine + H+, proton ⇌ Glutamate + L-glutamic  (chloroplast)
   Note: Evidence and GPR from Uniprot or BRENDA

MetaCyc:L-proline degradation I
1. (spontaneous)
   L-glutamic ⇌ H2O, water + H+, proton + (S)-1-pyrroline-5-carboxylate  (chloroplast)

MetaCyc:seleno-amino acid biosynthesis (plants)
1. O3-Acetyl-L-serine acetate-lyase (adding hydrogen sulfide), EC 2.5.1.47
   O-Acetyl-L-serine + Hydrogen selenide → Acetate + H+, proton + L-Selenocysteine  (chloroplast)
   Genes: ATTanz_1_2G42990
2. selenocystathionine L-homocysteine-lyase (deaminating), EC 4.4.1.13
   H2O, water + L-Selenocystathionine → Ammonia + Pyruvate + Selenohomocysteine  (chloroplast)
   Genes: At3g57050

MetaCyc:beta-carotene biosynthesis
1. carotenoid beta-end group lyase (decyclizing), EC 5.5.1.19
   Lycopene → gamma-carotene  (chloroplast)
2. carotenoid beta-end group lyase (decyclizing), EC 5.5.1.19
   gamma-carotene → beta-Carotene  (chloroplast)

MetaCyc:violaxanthin, antheraxanthin and zeaxanthin interconversion
1. zeaxanthin,NADH:oxygen oxidoreductase, EC 1.14.15.21
   O2, oxygen + 2 H+, proton + 2 Reduced ferredoxin + Zeaxanthin → H2O, water + 2 Oxidized ferredoxin + Antheraxanthin  (chloroplast)
   Genes: ATTanz_1_5G66540
2. zeaxanthin,NADH:oxygen oxidoreductase, EC 1.14.15.21
   O2, oxygen + 2 H+, proton + 2 Reduced ferredoxin + Antheraxanthin → H2O, water + 2 Oxidized ferredoxin + Violaxanthin  (chloroplast)
   Genes: ATTanz_1_5G66540

MetaCyc:neoxanthin biosynthesis
1. violaxanthin-neoxanthin isomerase (epoxide-opening), EC 5.3.99.9
   Violaxanthin ⇌ neoxanthin  (chloroplast)
2. rxn04758, EC 1.14.15.24
   neoxanthin ⇌ 9'-cis-Neoxanthin  (chloroplast)
   Genes: ATTanz_1_4G32680 or ATTanz_1_5G52350

MetaCyc:abscisic acid biosynthesis
1. 9'-cis-Neoxanthin:9-cis-epoxycarotenoid dioxygenase, EC 1.13.11.51
   O2, oxygen + 9'-cis-Neoxanthin ⇌ Xanthoxin + C25-Allenic-apo-aldehyde  (chloroplast)
   Genes: ATTanz_1_3G23480

MetaCyc:zeaxanthin biosynthesis
1. beta-carotene,reduced ferredoxin [iron-sulfur] cluster:oxygen 3-oxidoreductase, EC 1.14.15.24
   O2, oxygen + 2 H+, proton + 2 Reduced ferredoxin + beta-Carotene → H2O, water + 2 Oxidized ferredoxin + beta-Cryptoxanthin  (chloroplast)
   Genes: ATTanz_1_4G32680 or ATTanz_1_5G52350
2. beta-cryptoxanthin,reduced ferredoxin [iron-sulfur] cluster:oxygen 3-oxidoreductase, EC 1.14.15.24
   O2, oxygen + 2 H+, proton + 2 Reduced ferredoxin + beta-Cryptoxanthin → H2O, water + 2 Oxidized ferredoxin + Zeaxanthin  (chloroplast)
   Genes: ATTanz_1_4G32680 or ATTanz_1_5G52350

MetaCyc:GDP-alpha-D-glucose biosynthesis
1. Phosphoglucomutase, EC 5.4.2.2
   beta-D-glucose 6-phosphate ⇌ Glucose 1-phosphate  (chloroplast)
   Genes: ATTanz_1_5G51580
2. alpha-D-glucose 1,6-phosphomutase, EC 5.4.2.2
   2 H+, proton + Glucose 1-phosphate ⇌ D-Glucose 6-phosphate  (chloroplast)
   Genes: ATTanz_1_5G51580

MetaCyc:dTDP-beta-L-rhamnose biosynthesis
1. Phosphoglucomutase, EC 5.4.2.2
   beta-D-glucose 6-phosphate ⇌ Glucose 1-phosphate  (chloroplast)
   Genes: ATTanz_1_5G51580
2. alpha-D-glucose 1,6-phosphomutase, EC 5.4.2.2
   2 H+, proton + Glucose 1-phosphate ⇌ D-Glucose 6-phosphate  (chloroplast)
   Genes: ATTanz_1_5G51580

MetaCyc:ascorbate glutathione cycle
1. L-ascorbate peroxidase, EC 1.11.1.11
   Hydrogen peroxide + 2 Ascorbate → 2 H2O, water + 2 Monodehydroascorbate  (chloroplast)
   Genes: ATTanz_1_1G69130 or ATTanz_1_4G16130

MetaCyc:CO2 fixation into oxaloacetate (anaplerotic)
1. carbonate hydro-lyase (carbon-dioxide-forming), EC 4.2.1.1
   H+, proton + Bicarbonate ⇌ H2O, water + CO2, carbon dioxide  (chloroplast)
   Genes: ATTanz_1_3G10560

MetaCyc:cyanate degradation
1. carbonate hydro-lyase (carbon-dioxide-forming), EC 4.2.1.1
   H+, proton + Bicarbonate ⇌ H2O, water + CO2, carbon dioxide  (chloroplast)
   Genes: ATTanz_1_3G10560

MetaCyc:sulfate activation for sulfonation
1. ATP sulfurylase, EC 2.7.7.4
   Adenosine 5-triphosphate + Sulfate + H+, proton → Diphosphate, Pyrophosphate + Adenosine 5-phosphosulfate  (chloroplast)
   Genes: ATTanz_1_3G32100 or ATTanz_1_4G21840 or ATTanz_1_5G43890
2. ATP:adenylylsulfate 3'-phosphotransferase, EC 2.7.1.25
   Adenosine 5-triphosphate + 3 H+, proton + Adenosine 5-phosphosulfate → Adenosine 5-diphosphate + 3'-Phosphoadenylyl sulfate  (chloroplast)
   Genes: At2g14750 or At4g39940 or At5g67520
   Note: Imported from aragem model, gpr from Uniprot

MetaCyc:UMP biosynthesis I
1. CBP synthase, EC 6.3.5.5
   H2O, water + 2 Adenosine 5-triphosphate + Glutamine + Bicarbonate → 2 Adenosine 5-diphosphate + Orthophosphate + Glutamate + 2 H+, proton + Carbamoyl phosphate  (chloroplast)
   Genes: ATTanz_1_1G36510 and ATTanz_1_3G36820

UMP synthesis
1. CBP synthase, EC 6.3.5.5
   H2O, water + 2 Adenosine 5-triphosphate + Glutamine + Bicarbonate → 2 Adenosine 5-diphosphate + Orthophosphate + Glutamate + 2 H+, proton + Carbamoyl phosphate  (chloroplast)
   Genes: ATTanz_1_1G36510 and ATTanz_1_3G36820

MetaCyc:L-glutamine biosynthesis I
1. Gln synthetase, EC 6.3.1.2
   Adenosine 5-triphosphate + Ammonia + Glutamate → Adenosine 5-diphosphate + Orthophosphate + Glutamine + H+, proton  (chloroplast)
   Genes: ATTanz_1_5G36720

glutamine synthesis
1. Gln synthetase, EC 6.3.1.2
   Adenosine 5-triphosphate + Ammonia + Glutamate → Adenosine 5-diphosphate + Orthophosphate + Glutamine + H+, proton  (chloroplast)
   Genes: ATTanz_1_5G36720

THF recycling
1. For-THF ligase, EC 6.3.4.3
   Adenosine 5-triphosphate + Formate + 5,6,7,8-Tetrahydrofolate → Adenosine 5-diphosphate + Orthophosphate + 10-Formyltetrahydrofolate  (chloroplast)

MetaCyc:NADP biosynthesis
1. NAD kinase, EC 2.7.1.23
   Adenosine 5-triphosphate + NAD+ → NADP+ + Adenosine 5-diphosphate + H+, proton  (chloroplast)
   Genes: ATTanz_1_1G29840

NADP synthesis
1. NAD kinase, EC 2.7.1.23
   Adenosine 5-triphosphate + NAD+ → NADP+ + Adenosine 5-diphosphate + H+, proton  (chloroplast)
   Genes: ATTanz_1_1G29840

MetaCyc:nitrate reduction II (assimilatory)
1. Fd-NO2 reductase, EC 1.7.7.1
   8 H+, proton + Nitrite + 6 Reduced ferredoxin → 2 H2O, water + Ammonia + 6 Oxidized ferredoxin  (chloroplast)
   Genes: ATTanz_1_2G16370

nitrate assimilation
1. Fd-NO2 reductase, EC 1.7.7.1
   8 H+, proton + Nitrite + 6 Reduced ferredoxin → 2 H2O, water + Ammonia + 6 Oxidized ferredoxin  (chloroplast)
   Genes: ATTanz_1_2G16370

pyrophosphate recycling
1. inorganic PPiase, EC 3.6.1.1
   H2O, water + Diphosphate, Pyrophosphate → 2 Orthophosphate + H+, proton  (chloroplast)
   Genes: ATTanz_1_5G17810
2. UDPG pyrophosphorylase, EC 2.7.7.9
   Uridine triphosphate + H+, proton + Glucose 1-phosphate ⇌ Diphosphate, Pyrophosphate + UDP-Glucose  (chloroplast)
   Genes: ATTanz_1_3G51620

NAD synthesis
1. Quinolinate synthase, EC 2.5.1.72
   glycerone phosphate + iminoaspartate → 2 H2O, water + Orthophosphate + H+, proton + quinolinate  (chloroplast)
   Genes: ATTanz_1_5G50130
2. quinolinic acid phosphoribosyltransferase, EC 2.4.2.19
   2 H+, proton + 5-Phosphoribosyl 1-pyrophosphate + quinolinate → CO2, carbon dioxide + Diphosphate, Pyrophosphate + Nicotinic acid ribonucleotide  (chloroplast)

PRPP synthesis
1. R5P diphosphokinase, EC 2.7.6.1
   Adenosine 5-triphosphate + D-Ribose 5-phosphate → Adenosine 5-monophosphate + H+, proton + 5-Phosphoribosyl 1-pyrophosphate  (chloroplast)
   Genes: ATTanz_1_1G19560 or ATTanz_1_1G38780 or ATTanz_1_2G34650 or ATTanz_1_2G43760

ADN salvage
1. Ribokinase, EC 2.7.1.15
   Adenosine 5-triphosphate + D-Ribose → Adenosine 5-diphosphate + H+, proton + D-Ribose 5-phosphate  (chloroplast)
   Genes: ATTanz_1_1G25820

pyruvate decarboxylation
1. Pyr dehydrogenase, EC 1.2.4.1
   (R)-N6-lipoyl-L-lysyl-[protein] + 2-(alpha-Hydroxyethyl)thiamine diphosphate → ThPP, Thiamine pyrophosphate + (R)-N6-(S8-acetyldihydrolipoyl)-L-lysine residue  (chloroplast)
   Genes: ATTanz_1_1G10090 or ATTanz_1_1G36730 or ATTanz_1_2G33890
2. DHL acetyltransferase, EC 2.3.1.12
   CoA + (R)-N6-(S8-acetyldihydrolipoyl)-L-lysine residue ⇌ [FA0705] CoA 2:0 [Acetyl coenzyme A] + (R)-N6-dihydrolipoyl-L-lysyl-(protein)  (chloroplast)
   Genes: ATTanz_1_1G40390 or ATTanz_1_3G34820

MetaCyc:UDP-alpha-D-galactose biosynthesis
1. UDPG epimerase, EC 5.1.3.2
   UDP-Glucose ⇌ UDP-alpha-D-galactose  (chloroplast)
   Genes: ATTanz_1_2G38240

UDP-galactose synthesis
1. UDPG epimerase, EC 5.1.3.2
   UDP-Glucose ⇌ UDP-alpha-D-galactose  (chloroplast)
   Genes: ATTanz_1_2G38240

lysophosphatidic acid synthesis, chloroplast
1. glycerol 3-phosphate acyltransferase, EC 2.3.1.15
   sn-Glycerol 3-phosphate [chloroplast] + [FA0706] 16:0-acp [Hexadecanoyl-[acyl-carrier-protein]] [chloroplast] → holo-[acyl-carrier-protein] [chloroplast] + [GP1005] LPA(16:0/0:0) [chloroplastMembrane]
   Genes: ATTanz_1_1G38580
   Evidence: PMID 16774646
2. glycerol 3-phosphate acyltransferase, EC 2.3.1.15
   sn-Glycerol 3-phosphate [chloroplast] + [FA0706] 18:1(9Z)-acp [Oleoyl-(acyl-carrier-protein)] [chloroplast] → holo-[acyl-carrier-protein] [chloroplast] + [GP1005] LPA(18:1(9Z)/0:0), prokaryotic [chloroplastMembrane]
   Genes: ATTanz_1_1G38580
   Evidence: PMID 16774646

phosphatidic acid synthesis, chloroplast
1. 1-acyl-sn-glycerol-3-phosphate acyltransferase, EC 2.3.1.n4
   [FA0706] 16:0-acp [Hexadecanoyl-[acyl-carrier-protein]] [chloroplast] + [GP1005] LPA(16:0/0:0) [chloroplastMembrane] → holo-[acyl-carrier-protein] [chloroplast] + [GP1001] PA(16:0/16:0) [chloroplastMembrane]
   Genes: ATTanz_1_4G37740
   Evidence: PMID 15169931
2. 1-acyl-sn-glycerol-3-phosphate acyltransferase, EC 2.3.1.n4
   [FA0706] 16:0-acp [Hexadecanoyl-[acyl-carrier-protein]] [chloroplast] + [GP1005] LPA(18:1(9Z)/0:0), prokaryotic [chloroplastMembrane] → holo-[acyl-carrier-protein] [chloroplast] + [GP1001] PA(18:1(9Z)/16:0), prokaryotic [chloroplastMembrane]
   Genes: ATTanz_1_4G37740
   Evidence: PMID 15169931

CDP-diacylglycerol synthesis, chloroplast
1. CDP-diacylglycerol synthase, EC 2.7.7.41
   Cytidine triphosphate [chloroplast] + H+, proton [chloroplast] + [GP1001] PA(18:1(9Z)/16:0), prokaryotic [chloroplastMembrane] → Diphosphate, Pyrophosphate [chloroplast] + [GP1301] CDP-DG(18:1(9Z)/16:0), prokaryotic [chloroplastMembrane]
   Genes: ATTanz_1_2G44380 or ATTanz_1_3G55930

phosphatidylglycerophosphate synthesis, chloroplast
1. phosphatidylglycerol-phosphate synthase, EC 2.7.8.5
   sn-Glycerol 3-phosphate [chloroplast] + [GP1301] CDP-DG(18:1(9Z)/16:0), prokaryotic [chloroplastMembrane] → Cytidine 5-monophosphate [chloroplast] + H+, proton [chloroplast] + [GP0501] PGP(18:1(9Z)/16:0), prokaryotic [chloroplastMembrane]
   Genes: ATTanz_1_2G38420

sulfolipid synthesis, eukaryotic pathway
1. sulfoquinovosyl transferase, EC 2.4.1.-
   UDP-6-sulfoquinovose [chloroplast] + [GL0201] DG(16:0/18:2(9Z,12Z)), eukaryotic [chloroplastMembrane] → Uridine diphosphate [chloroplast] + H+, proton [chloroplast] + [GL0501] SQDG(16:0/18:2(9Z,12Z)), eukaryotic [chloroplastMembrane]
   Genes: ATTanz_1_5G10220
2. sn-2 acyl-lipid omega-3 desaturase, chloroplastic, EC 1.14.19.35
   O2, oxygen [chloroplast] + 2 H+, proton [chloroplast] + 2 Reduced ferredoxin [chloroplast] + [GL0501] SQDG(16:0/18:2(9Z,12Z)), eukaryotic [chloroplastMembrane] → 2 H2O, water [chloroplast] + 2 Oxidized ferredoxin [chloroplast] + [GL0501] SQDG(16:0/18:3(9Z,12Z,15Z)), eukaryotic [chloroplastMembrane]
   Genes: ATTanz_1_3G19990 or ATTanz_1_5G14330
   Evidence: PMID 15545277

MetaCyc:sulfoquinovosyl diacylglycerol biosynthesis
1. UDP-sulfoquinovose synthase, EC 3.13.1.1
   UDP-Glucose + H+, proton + Sulfite → H2O, water + UDP-6-sulfoquinovose  (chloroplast)
   Genes: ATTanz_1_4G40140

lipid remodeling, heat shock stress
1. heat Inducible Lipase, EC 3.1.1.-
   H2O, water [chloroplast] + [GL0501] MGDG(18:2(9Z,12Z)_18:3(9Z,12Z,15Z)) [chloroplastMembrane] → H+, proton [chloroplast] + [FA0101] FA 18:3(9Z,12Z,15Z) [chloroplastMembrane] + [GL0401] MGMG(0:0/18:2(9Z,12Z)) [chloroplast]

MetaCyc:alpha-linolenate metabolites biosynthesis
1. 13-lipoperoxidase, EC 1.13.11.12
   O2, oxygen [chloroplast] + [FA0101] FA 18:3(9Z,12Z,15Z) [chloroplastMembrane] → [FA0200] FA 18:3;O2 [(9Z,11E,15Z)-(13S)-Hydroperoxyoctadeca-9,11,15-trienoate] [chloroplastMembrane]
   Genes: ATTanz_1_1G59730 or ATTanz_1_1G64450 or ATTanz_1_3G41570

MetaCyc:traumatin and (Z)-3-hexen-1-yl acetate biosynthesis
1. 13-lipoperoxidase, EC 1.13.11.12
   O2, oxygen [chloroplast] + [FA0101] FA 18:3(9Z,12Z,15Z) [chloroplastMembrane] → [FA0200] FA 18:3;O2 [(9Z,11E,15Z)-(13S)-Hydroperoxyoctadeca-9,11,15-trienoate] [chloroplastMembrane]
   Genes: ATTanz_1_1G59730 or ATTanz_1_1G64450 or ATTanz_1_3G41570

MetaCyc:geranyl diphosphate biosynthesis
1. dimethylallyltranstransferase_d0, EC 2.5.1.1
   [PR0101] Isopentenyl_diphosphate + Dimethylallyl_diphosphate → Diphosphate, Pyrophosphate + Geranyl_diphosphate  (chloroplast)

MetaCyc:trans, trans-farnesyl diphosphate biosynthesis
1. dimethylallyltranstransferase_d0, EC 2.5.1.1
   [PR0101] Isopentenyl_diphosphate + Dimethylallyl_diphosphate → Diphosphate, Pyrophosphate + Geranyl_diphosphate  (chloroplast)
2. (2E,6E)-farnesyl diphosphate synthase, EC 2.5.1.10
   [PR0101] Isopentenyl_diphosphate + Geranyl_diphosphate → Diphosphate, Pyrophosphate + [PR010301] trans_trans-Farnesyl_diphosphate  (chloroplast)
   Genes: ATTanz_1_3G23550 or ATTanz_1_3G23600 or ATTanz_1_3G38380 or (ATTanz_1_2G18870 and ATTanz_1_4G45580) or (ATTanz_1_4G43900 and ATTanz_1_4G45580)

MetaCyc:polyisoprenoid biosynthesis
1. (2E,6E)-farnesyl diphosphate synthase, EC 2.5.1.10
   [PR0101] Isopentenyl_diphosphate + Geranyl_diphosphate → Diphosphate, Pyrophosphate + [PR010301] trans_trans-Farnesyl_diphosphate  (chloroplast)
   Genes: ATTanz_1_3G23550 or ATTanz_1_3G23600 or ATTanz_1_3G38380 or (ATTanz_1_2G18870 and ATTanz_1_4G45580) or (ATTanz_1_4G43900 and ATTanz_1_4G45580)

MetaCyc:geranylgeranyl diphosphate biosynthesis
1. geranylgeranyl pyrophosphate synthetase d0, EC 2.5.1.29
   [PR0101] Isopentenyl_diphosphate + [PR010301] trans_trans-Farnesyl_diphosphate ⇌ Diphosphate, Pyrophosphate + Geranylgeranyl_diphosphate  (chloroplast)
   Genes: ATTanz_1_2G18870 or ATTanz_1_3G23550 or ATTanz_1_3G23600 or ATTanz_1_3G38380 or ATTanz_1_4G43900 or At1g17050 or At1g78510 or (ATTanz_1_2G18870 and ATTanz_1_4G45580) or (ATTanz_1_4G43900 and ATTanz_1_4G45580)

MetaCyc:plaunotol biosynthesis
1. geranylgeranyl pyrophosphate synthetase d0, EC 2.5.1.29
   [PR0101] Isopentenyl_diphosphate + [PR010301] trans_trans-Farnesyl_diphosphate ⇌ Diphosphate, Pyrophosphate + Geranylgeranyl_diphosphate  (chloroplast)
   Genes: ATTanz_1_2G18870 or ATTanz_1_3G23550 or ATTanz_1_3G23600 or ATTanz_1_3G38380 or ATTanz_1_4G43900 or At1g17050 or At1g78510 or (ATTanz_1_2G18870 and ATTanz_1_4G45580) or (ATTanz_1_4G43900 and ATTanz_1_4G45580)

MetaCyc:alpha-carotene biosynthesis
1. carotenoid psi-end group lyase (decyclizing); 5.5.1.18
   Lycopene → delta-Carotene  (chloroplast)
   Genes: ATTanz_1_5G56600
2. carotenoid beta-end group lyase (decyclizing); 5.5.1.19
   delta-Carotene → alpha-Carotene  (chloroplast)

MetaCyc:lutein biosynthesis
1. carotenoid beta-end group lyase (decyclizing); 5.5.1.19
   delta-Carotene → alpha-Carotene  (chloroplast)

MetaCyc:L-asparagine biosynthesis I
1. L-aspartate:L-glutamine amido-ligase (AMP-forming), EC 6.3.5.4
   H2O, water + Adenosine 5-triphosphate + Aspartate + Glutamine → Diphosphate, Pyrophosphate + Adenosine 5-monophosphate + Glutamate + H+, proton + L-Asparagine  (chloroplast)

MetaCyc:4-aminobenzoate biosynthesis I
1. chorismate:L-glutamine aminotransferase; 2.6.1.85
   Glutamine + H+, proton + Chorismate → Glutamate + 4-Amino-4-deoxychorismate  (chloroplast)
   Genes: ATTanz_1_2G28430
2. 4-amino-4-deoxychorismate pyruvate-lyase; 4.1.3.38
   4-Amino-4-deoxychorismate → Pyruvate + H+, proton + 4-Aminobenzoate; p-ABA  (chloroplast)
   Genes: (ATTanz_1_2G29160 and At1g24807 and At3g55870 and At5g57890) or (ATTanz_1_2G29160 and At1g24909 and At3g55870 and At5g57890) or (ATTanz_1_2G29160 and At1g25220 and At3g55870 and At5g57890) or (ATTanz_1_2G29160 and At1g24807 and At5g05730 and At5g57890) or (ATTanz_1_2G29160 and At1g24909 and At5g05730 and At5g57890) or (ATTanz_1_2G29160 and At1g25220 and At5g05730 and At5g57890)